De Novo Triacylglycerol Biosynthesis TG(20:0/a-13:0/i-17:0) (SMP0105586, PW106627)

Organism: Rattus norvegicus
Category: Metabolic

Summary:
A triglyceride (TG, triacylglycerol, TAG, or triacylglyceride) is an ester derived from glycerol and three fatty acids. Triglycerides are the main constituents of body fat in humans and other animals, as well as vegetable fat. They are also present in the blood to enable the bidirectional transference of adipose fat and blood glucose from the liver, and are a major component of human skin oils (Wikipedia). De novo biosynthesis of triglycerides is also known as the phosphatidic acid pathway, and it is mainly associated with the liver and adipose tissue. All membrane-localized enzymes are coloured dark green in the image. First, dihydroxyacetone phosphate (or glycerone phosphate) from glycolysis is used by the cytosolic enzyme glycerol-3-phosphate dehydrogenase [NAD(+)] to synthesize sn-glycerol 3-phosphate. Second, the mitochondrial outer membrane enzyme glycerol-3-phosphate acyltransferase esterifies an acyl-group to the sn-1 position of sn-glycerol 3-phosphate to form 1-acyl-sn-glycerol 3-phosphate (lysophosphatidic acid or LPA). The next three steps are localized to the endoplasmic reticulum membrane. The enzyme 1-acyl-sn-glycerol-3-phosphate acyltransferase converts LPA into phosphatidic acid (1,2-diacyl-sn-glycerol 3-phosphate) by esterifying an acyl-group to the sn-2 position of the glycerol backbone. Next, magnesium-dependent phosphatidate phosphatase catalyzes the conversion of phosphatidic acid into diacylglycerol. Last, the enzyme diacylglycerol O-acyltransferase synthesizes triacylglycerol from diacylglycerol and a fatty acyl-CoA.

Proteins:
Glycerol-3-phosphate dehydrogenase [NAD(+)] (Gpd1l, D3ZAP9); Glycerol-3-phosphate acyltransferase 2, mitochondrial (Gpat2, D3ZI76); 1-acylglycerol-3-phosphate O-acyltransferase 1; Lipin 2; Diacylglycerol O-acyltransferase 1 (Dgat1, Q9ERM3)

Metabolites:
Anteisotridecanoyl-CoA; Coenzyme A; DG(20:0/a-13:0/0:0); Dihydroxyacetone phosphate; Eicosanoyl-CoA; Glycerol 3-phosphate; Hydrogen Ion; Isoheptadecanoyl-CoA; LPA(20:0/0:0); NAD; NADH; PA(20:0/a-13:0); Phosphate; TG(20:0/a-13:0/i-17:0); Water

Reactions and transport:
1. NADH + Dihydroxyacetone phosphate + Hydrogen Ion => NAD + Glycerol 3-phosphate; enzyme: Glycerol-3-phosphate dehydrogenase [NAD(+)], cytoplasmic (Gpd1l)
2. Eicosanoyl-CoA + Glycerol 3-phosphate => Coenzyme A + LPA(20:0/0:0); enzyme: Glycerol-3-phosphate acyltransferase 2, mitochondrial (Gpat2)
3. Transport: LPA(20:0/0:0) [Mitochondrial Outer Membrane] => LPA(20:0/0:0) [Endoplasmic Reticulum Membrane]
4. Anteisotridecanoyl-CoA + LPA(20:0/0:0) => Coenzyme A + PA(20:0/a-13:0); enzyme: 1-acylglycerol-3-phosphate O-acyltransferase 1
5. PA(20:0/a-13:0) + Water => Phosphate + DG(20:0/a-13:0/0:0); enzyme: Lipin 2
6. Isoheptadecanoyl-CoA + DG(20:0/a-13:0/0:0) => Coenzyme A + TG(20:0/a-13:0/i-17:0); enzyme: Diacylglycerol O-acyltransferase (Dgat1)

Linked pathways:
Glycolysis via Dihydroxyacetone phosphate